Nitrogen metabolism in Escherichia coli (genome 562.5740)
Subsystem of BiGGr 562_5740, a genome-scale metabolic model of Escherichia coli (genome 562.5740). It holds 14 reactions and 10 genes.
The model file names no subsystems; reactions are grouped by the subsystem or pathway that their identifiers have in BiGG, VMH, KEGG or MetaCyc, so a group may be only a fragment of its pathway.

reaction | equation | compartment | EC | gene rule | PMID
HCO3 equilibration reaction | CO2 + H2O ⇌ hydron + hydrogencarbonate | cytosol | - | GFGKDHDB_00125 | -
Cyanate aminohydrolase | cyanate + 3 hydron + hydrogencarbonate → 2 CO2 + ammonium | cytosol | 4.2.1.104 | GAP | -
Ureidoglycolate hydrolase | H2O + 2 hydron + (-)-ureidoglycolate → CO2 + glyoxylate + 2 ammonium | cytosol | 3.5.1.116, 3.5.3.19 | GFGKDHDB_00517 | -
Carbamate kinase | ATP(4-) + CO2 + ammonium ⇌ ADP(3-) + carbamoyl phosphate(2-) + 2 hydron | cytosol | 2.7.2.2 | GFGKDHDB_00537 | -
NADH:flavorubredoxin oxidoreductase | hydron + NADH(2-) + 2 nitric oxide → H2O + dinitrogen oxide + NAD(1-) | cytosol | 1.7.1.14 | GFGKDHDB_02983 and GFGKDHDB_02982 | -
Allantoate amidinohydrolase | allantoate + H2O + 2 hydron → CO2 + ammonium + (S)-2-ureidoglycine zwitterion | cytosol | - | GFGKDHDB_00532 | -
ureidoglycine aminohydrolase | H2O + (S)-2-ureidoglycine zwitterion → ammonium + (-)-ureidoglycolate | cytosol | - | GFGKDHDB_00531 | -
allantoinase | 1-(5-hydroxy-2-oxo-2,3-dihydroimidazol-4-yl)urea + H2O → allantoate + hydron | cytosol | 3.5.2.5 | GFGKDHDB_00523 | -
nitric oxide dioxygenase | NADPH(4-) + 2 nitric oxide + 2 dioxygen → hydron + NADP(3-) + 2 nitrate | cytosol | 1.14.12.17 | GFGKDHDB_02855 | -
nitric oxide dioxygenase | NADH(2-) + 2 nitric oxide + 2 dioxygen → hydron + NAD(1-) + 2 nitrate | cytosol | 1.14.12.17 | GFGKDHDB_02855 | -
oxamate transcarbamoylase | oxalurate + phosphate → carbamoyl phosphate(2-) + oxamate | cytosol | 2.1.3.5 | - | -
4-(2-Aminoethyl)-1,2-benzenediol:oxygen oxidoreductase(deaminating)(flavin-containing) | dopaminium(1+) + H2O + dioxygen → 3,4-dihydroxyphenylacetaldehyde + hydrogen peroxide + ammonium | periplasm | 1.4.3.21, 1.4.3.4, 1.4.9.2 | GAP | -
Tyramine:oxygen oxidoreductase(deaminating)(flavin-containing) (periplasm) | H2O + dioxygen + tyraminium → (4-hydroxyphenyl)acetaldehyde + hydrogen peroxide + ammonium | periplasm | 1.4.3.21, 1.4.3.22, 1.4.3.4 | GAP | -
Phenethylamine oxidase | H2O + dioxygen + 2-phenylethanaminium → hydrogen peroxide + ammonium + phenylacetaldehyde | periplasm | 1.4.3.21, 1.4.3.22, 1.4.3.4 | GAP | -

Genes: GFGKDHDB_00125, GFGKDHDB_00523, GFGKDHDB_00517, GFGKDHDB_00537, GFGKDHDB_02855, GFGKDHDB_02983, GFGKDHDB_02982, GFGKDHDB_00532, GFGKDHDB_00531, GAP